Cardiolipin Biosynthesis CL(15:0/16:1(9Z)/16:1(9Z)/25:1(9Z)) (SMP0010930, PW011788)

Organism: Saccharomyces cerevisiae
Category: Metabolite Pathway / Metabolic

Description
The biosynthesis of cardiolipin (CL) begins in the endoplasmic reticulum. Glycerone phosphate interacts with an NADPH resulting in the release of NADP and glycerol 3-phosphate. Glycerol 3-phosphate reacts with glycerol-3-phosphate O-acyltransferase resulting in the release of 1-acyl-sn-glycerol 3-phosphate (lysophosphatidic acid or LysoPA). The resulting compound reacts with an acyl-CoA via lysophosphatidate acyltransferase, resulting in the release of a phosphatidic acid (PA or 1,2-diacyl-sn-glycerol 3-phosphate). Phosphatidic acid is transported to the mitochondrial outer membrane. Once in, it gets transported into the mitochondrial inner membrane. The phosphatidic acid reacts with cytidine triphosphate through a phosphatidate cytidyltransferase resulting in the release of a CDP-diacylglycerol (CDP-DG). The resulting compound reacts with a glycerol 3-phosphate through a CDP-diacylglycerol-glycerol-3-phosphate 3-phosphatidyltransferase resulting in the release of cytidine monophosphate and phosphatidylglycerophosphate (PGP). PGP reacts with phosphatidylglycerophosphatase GEP4 resulting in the release of phosphatidylglycerol (PG). PG reacts with a CDP-DG through a cardiolipin synthase resulting in the release of CL and cytidine monophosphate. Cardiolipin remodelling begins with the removal of an acyl chain to form 1-monolysocardiolipin (1-MLCL) via the lipase Cld1p. This is followed by the enzyme Taz1p transferring an acyl chain from a phospholipid (e.g. phosphatidylcholine) to reform cardiolipin.

Steps
1. Hydrogen Ion + Glycerone phosphate + NADPH => NADP + Glycerol 3-phosphate
2. (2E)-Hexadecenoyl-CoA + Glycerol 3-phosphate => Coenzyme A + 1-palmitoylglycerol 3-phosphate; catalysed by Glycerol-3-phosphate O-acyltransferase (GPT2, SCT1)
3. Palmityl-CoA + 1-palmitoylglycerol 3-phosphate => Coenzyme A + PA(15:0/16:1(9Z)); catalysed by oleoyl-CoA: lysophosphatidate acyltransferase (LOA1, ALE1, TGL4, SLC1, TGL5)
4. Transport: PA(15:0/16:1(9Z)) [Endoplasmic Reticulum] => PA(15:0/16:1(9Z)) [Mitochondrial Outer Membrane]; transporter: ERMES COMPLEX (MMM1, MDM12, MDM10, MDM34)
5. Transport: PA(15:0/16:1(9Z)) [Mitochondrial Outer Membrane] => PA(15:0/16:1(9Z)) [Inner Membrane]; transporter: Ups1/Mdm35p heterodimer (UPS1, MDM35)
6. Cytidine triphosphate + Hydrogen Ion + PA(15:0/16:1(9Z)) => CDP-DG(15:0/16:1(9Z)) + Pyrophosphate; catalysed by Phosphatidate cytidylyltransferase (CDS1, TAM41); EC 2.7.7.41
7. CDP-DG(15:0/16:1(9Z)) + Glycerol 3-phosphate => Cytidine monophosphate + Hydrogen Ion + PGP(15:0/16:1(9Z)); catalysed by CDP-diacylglycerol--glycerol-3-phosphate 3-phosphatidyltransferase (PGS1); EC 2.7.8.5
8. Water + PGP(15:0/16:1(9Z)) => PG(15:0/16:1(9Z)) + Phosphate; catalysed by Phosphatidylglycerophosphatase GEP4, mitochondrial (GEP4); EC 3.1.3.27
9. PG(15:0/16:1(9Z)) + CDP-DG(16:1(9Z)/25:1(9Z)) => Cytidine monophosphate + CL(15:0/16:1(9Z)/16:1(9Z)/25:1(9Z)) + Hydrogen Ion; catalysed by Cardiolipin synthase (CMP-forming) (CRD1); EC 2.7.8.41
10. CL(15:0/16:1(9Z)/16:1(9Z)/25:1(9Z)) => CL(15:0/16:1(9Z)/16:1(9Z)/25:1(9Z)) (the change is not specified)
11. CL(15:0/16:1(9Z)/16:1(9Z)/25:1(9Z)) => 1-MLCL(0:0/16:0/16:0/16:0); catalysed by lipase Cldp1 (CENPK1137D_3078)
12. 1-MLCL(0:0/16:0/16:0/16:0) => 2-MLCL(16:0/16:0/16:0/0:0)
13. 2-MLCL(16:0/16:0/16:0/0:0) => 2-MLCL(16:0/16:0/16:0/0:0) (the change is not specified)
14. 2-MLCL(16:0/16:0/16:0/0:0) => CL(15:0/16:1(9Z)/16:1(9Z)/25:1(9Z)); catalysed by transacylase Taz1p (CENPK1137D_1833)

Proteins
Glycerol-3-phosphate O-acyltransferase 2 (GPT2, P36148); Glycerol-3-phosphate O-acyltransferase 1 (SCT1, P32784); acyl-CoA:lyso-phospholipid acyltransferase (ALE1, Q08548); Probable 1-acyl-sn-glycerol-3-phosphate acyltransferase (SLC1, P33333); Lipase 4 (TGL4, P36165); Lysophosphatidic acid:oleoyl-CoA acyltransferase 1 (LOA1, Q06508); Lipase 5 (TGL5, Q12043); CDP-diacylglycerol--glycerol-3-phosphate 3-phosphatidyltransferase (PGS1, P25578); Phosphatidate cytidylyltransferase, mitochondrial (TAM41, P53230); Phosphatidylglycerophosphatase GEP4, mitochondrial (GEP4, P38812); Protein UPS1, mitochondrial (UPS1, Q05776); Mitochondrial distribution and morphology protein 34 (MDM34, P53083); Phosphatidate cytidylyltransferase (CDS1, P38221); Mitochondrial distribution and morphology protein 35 (MDM35, O60200); Maintenance of mitochondrial morphology protein 1 (MMM1, P41800); Mitochondrial distribution and morphology protein 10 (MDM10, P18409); Mitochondrial distribution and morphology protein 12 (MDM12, Q92328); Cardiolipin synthase (CMP-forming) (CRD1, Q07560); lipase Cldp1 (CENPK1137D_3078, N1P9W4); transacylase Taz1p (CENPK1137D_1833, N1NWI7)

Metabolites
(2E)-Hexadecenoyl-CoA; 1-MLCL(0:0/16:0/16:0/16:0); 1-palmitoylglycerol 3-phosphate; 2-MLCL(16:0/16:0/16:0/0:0); CDP-DG(15:0/16:1(9Z)); CDP-DG(16:1(9Z)/25:1(9Z)); CL(15:0/16:1(9Z)/16:1(9Z)/25:1(9Z)); Coenzyme A; Cytidine monophosphate; Cytidine triphosphate; Glycerol 3-phosphate; Glycerone phosphate; Hydrogen Ion; NADP; NADPH; PA(15:0/16:1(9Z)); PG(15:0/16:1(9Z)); PGP(15:0/16:1(9Z)); Palmityl-CoA; Phosphate; Pyrophosphate; Water

References
PMID 8196651, PMID 7961476, PMID 15210723, PMID 7476212, PMID 8789261, PMID 9169874, PMID 11544256, PMID 8196765, PMID 24374639, PMID 7608137, PMID 1332308, PMID 8972579, PMID 8203164